Sulfur relay system - Pantoea sp. PSNIH1
KEGG pathway pant04122
Organism: Pantoea sp. PSNIH1 (Prokaryotes > Bacteria > Enterobacteria > Pantoea)
The steps and any description are KEGG's general ones. This genome's genes are matched to them by orthology.
Class: Genetic Information Processing > Folding, sorting and degradation

## Interactions and regulation (reference wiring, genes placed by orthology)
  PSNIH1_01390 [iscS] activates sseA.
  PSNIH1_01390 [iscS] activates PSNIH1_06870 [tusA].
  PSNIH1_06870 [tusA] activates PSNIH1_04470 [tusD].
  PSNIH1_04470 [tusD] activates PSNIH1_04465 [tusC] and PSNIH1_11440 [tusE].
  PSNIH1_11440 [tusE] activates mnmA by binding.
  moaD binds PSNIH1_10880 [moeB]/PSNIH1_p01275 [moeZR].
  moaD activates moaE.
  PSNIH1_01390 [iscS] activates PSNIH1_10880 [moeB]/PSNIH1_p01275 [moeZR].
  PSNIH1_04460 [tusB] activates PSNIH1_04465 [tusC].
  PSNIH1_01390 [iscS] activates PSNIH1_09505 [thiI].

## Genes
  PSNIH1_01390: cysteine desulfurase [K04487; EC 2.8.1.7]
  sseA (PSNIH1_01375): 3-mercaptopyruvate sulfurtransferase [K01011; EC 2.8.1.1, 2.8.1.2]
  PSNIH1_06870: sulfur transfer protein SirA [K04085; EC 2.8.1.-]
  PSNIH1_04460: sulfur transfer complex subunit TusB [K07237]
  PSNIH1_04465: sulfur relay protein TusC [K07236]
  PSNIH1_04470: sulfur transfer complex subunit TusD [K07235; EC 2.8.1.-]
  PSNIH1_11440: sulfur transfer protein TusE [K11179; EC 2.8.1.-]
  mnmA (PSNIH1_12065): tRNA 2-thiouridylase [K00566; EC 2.8.1.13]
  moaE (PSNIH1_10595): molybdopterin guanine dinucleotide biosynthesis protein MoaE [K03635; EC 2.8.1.12]
  moaA (PSNIH1_10575): molybdenum cofactor biosynthesis protein A [K03639; EC 4.1.99.22]
  moaD (PSNIH1_10590): molybdopterin synthase small subunit [K03636]
  PSNIH1_10880: molybdopterin-synthase adenylyltransferase [K21029; EC 2.7.7.80]
  PSNIH1_p01275: thiamine biosynthesis protein ThiF [K21147; EC 2.7.7.80, 2.7.7.-, 2.8.1.11, 2.8.1.-]
  moaC (PSNIH1_10585): molybdenum cofactor biosynthesis protein MoaC [K03637; EC 4.6.1.17]
  mogA (PSNIH1_08150): molybdenum cofactor biosynthesis protein MogA [K03831; EC 2.7.7.75]
  PSNIH1_10580: molybdopterin biosynthesis protein B [K03638; EC 2.7.7.75]
  PSNIH1_09505: tRNA s(4)U8 sulfurtransferase [K03151; EC 2.8.1.4]
  PSNIH1_p01285: thiamin biosynthesis protein sulfur carrier ThiS [K03154]
